GCF_000203855.3_ASM20385v3_genomic (zimmmermann-kogadeeva-group/GEMsembler): L-rhamnose degradation I
Organism: an organism or community that the file does not name
7 reactions and 3 genes.

reaction | equation | compartment | EC | gene rule | PMID
ATP:L-xylulose 1-phosphotransferase | ATP + L-Lyxulose => H+ + ADP + L-Xylulose 1-phosphate | cytosol | 2.7.1.5 | NC_004567.2_3213663_3212224 | -
L-xylulose 1-phosphate glycolaldehyde-lyase (glycerone-phosphate-forming) | L-Xylulose 1-phosphate <=> Glycerone-phosphate + Glycolaldehyde | cytosol | 4.1.2.19 | NC_004567.2_3210513_3209701 | -
L-Rhamnulose-1-phosphate lactaldehyde-lyase | L-Rhamnulose 1-phosphate <=> Glycerone-phosphate + L-Lactaldehyde | cytosol | 4.1.2.19 | NC_004567.2_3210513_3209701 | -
L-Rhamnose ketol-isomerase | L-Rhamnose <=> L-Rhamnulose | cytosol | 5.3.1.14 | NC_004567.2_3211782_3210583 | -
ATP:L-rhamnulose 1-phosphotransferase | ATP + L-Rhamnulose => H+ + ADP + L-Rhamnulose 1-phosphate | cytosol | 2.7.1.5 | NC_004567.2_3213663_3212224 | -
L-Rhamnose ketol-isomerase | beta-L-Rhamnose <=> L-Rhamnulose | cytosol | 5.3.1.14 | NC_004567.2_3211782_3210583 | -
L-Rhamnose ketol-isomerase | alpha-L-Rhamnose <=> L-Rhamnulose | cytosol | 5.3.1.14 | NC_004567.2_3211782_3210583 | -

Genes: NC_004567.2_3210513_3209701, NC_004567.2_3213663_3212224, NC_004567.2_3211782_3210583